One subsystem of RA10 (SystemsBioinformatics/pub-data), a genome-scale metabolic model of Pseudomonas putida KT2440: 5 reactions and 3 genes.

reaction | equation | compartment | EC | gene rule | PMID
GDP pyrophosphokinase;GDP diphosphokinase | ATP + GDP -> AMP + ppGpp | system | 2.7.6.5 | PP_1656 or PP_5302 | -
guanosine-3',5'-bis(diphosphate) 3'-diphosphatase | ppGpp + H2O -> GDP + diphosphate + H+ | system | 3.1.7.2 | PP_5302 | -
GDP kinase | ATP + GDP -> ADP + GTP | system | 2.7.4.6 | PP_0849 | -
GTP pyrophosphokinase | ATP + GTP -> AMP + pppGpp | system | 2.7.6.5 | PP_1656 | -
guanosine 3'-diphosphate 5'-triphosphate 3'-diphosphatase | pppGpp + H2O -> GTP + diphosphate + H+ | system | 3.1.7.2 | PP_5302 | 365225

Genes: PP_1656, PP_5302, PP_0849

Subsystem: ppGpp biosynthesis